Pyrimidine metabolism in Pseudomonas stutzeri CGMCC 1 1803
Subsystem of EMBL GEMs Pseudomonas stutzeri CGMCC 1 1803, a genome-scale metabolic model of Pseudomonas stutzeri CGMCC 1 1803. It holds 3 reactions and 2 genes.
The model file names no subsystems; reactions are grouped by the subsystem or pathway that their identifiers have in BiGG, VMH, KEGG or MetaCyc, so a group may be only a fragment of its pathway.

- CTP + H+ + H2O → Ammonium + UTP in the cytosol. DCTP deaminase (EC 3.5.4.13), encoded by WP_013982166.1.
- H2O + UTP → H+ + Phosphate + UDP in the cytosol. Nucleoside-triphosphatase (UTP) (EC 3.6.1.5), encoded by WP_013982362.1.
- H+ + IDP + Phosphoenolpyruvate → ITP + Pyruvate in the cytosol. Pyruvate kinase(5) (EC 2.7.1.40), no gene assigned.